AGORA2 Enterococcus faecium E1731: Glycerophospholipid metabolism
Organism: Enterococcus faecium E1731
112 reactions and 22 genes.

- 14-methyl-hexa-decanoyl-ACP + Coenzyme A <=> acyl carrier protein + fa12coa,Anteiso-C17:0 CoA Anteisoheptadecanoyl-CoA in the cytosol. 14-methyl-hexa-decanoyl-ACP[acyl-carrier-protein] transferase (EC 2.3.1.180), encoded by OK3_RS08995 or OK3_RS13865.
- 2-methylbutanoyl-CoA(4-) + acyl carrier protein <=> 2-methylbutanoyl-ACP,2-methylbutyryl-ACP + Coenzyme A in the cytosol. 2-methylbutanoyl-CoA[acyl-carrier-protein] transferase (EC 2.3.1.180), encoded by OK3_RS08995 or OK3_RS13865.
- 12-methyl-tetra-decanoyl-ACP + Coenzyme A <=> acyl carrier protein + fa4coa,Anteiso-C15:0 CoA Anteisopentadecanoyl-CoA in the cytosol. 12-methyl-tetra-decanoyl-ACP[acyl-carrier-protein] transferase (EC 2.3.1.180), encoded by OK3_RS08995 or OK3_RS13865.
- acyl carrier protein + isobutyryl-CoA(4-) <=> 2-methylpropionyl-ACP,isobutyryl-ACP + Coenzyme A in the cytosol. 2-methylpropionyl-CoA[acyl-carrier-protein] transferase (EC 2.3.1.180), encoded by OK3_RS13865 or OK3_RS08995.
- 14-methyl-pentadecanoyl-ACP + Coenzyme A <=> acyl carrier protein + fa6coa,Iso-C16:0 CoA Isohexadecanoyl-CoA in the cytosol. 14-methyl-pentadecanoyl-ACP[acyl-carrier-protein] transferase (EC 2.3.1.180), encoded by OK3_RS13865 or OK3_RS08995.
- 15-methyl-hexa-decanoyl-ACP + Coenzyme A <=> acyl carrier protein + fa11coa, Iso-C17:0 CoA Isoheptadecanoyl-CoA in the cytosol. 15-methyl-hexa-decanoyl-ACP[acyl-carrier-protein] transferase (EC 2.3.1.180), encoded by OK3_RS13865 or OK3_RS08995.
- 13-methyl-tetra-decanoyl-ACP + Coenzyme A <=> acyl carrier protein + fa3coa,Iso-C15:0 CoA Isopentadecanoyl-CoA in the cytosol. 13-methyl-tetra-decanoyl-ACP[acyl-carrier-protein] transferase (EC 2.3.1.180), encoded by OK3_RS13865 or OK3_RS08995.
- 12-methyl-tridecanoyl-ACP + Coenzyme A <=> acyl carrier protein + fa1coa,Iso-C14:0 CoA Isotetradecanoyl-CoA in the cytosol. 12-methyl-tridecanoyl-ACP[acyl-carrier-protein] transferase (EC 2.3.1.180), encoded by OK3_RS13865 or OK3_RS08995.
- acyl carrier protein + Isovaleryl-CoA <=> 3-methylbutanoyl-ACP,isovaleryl-ACP + Coenzyme A in the cytosol. 3-methylbutanoyl-CoA[acyl-carrier-protein] transferase (EC 2.3.1.180), encoded by OK3_RS13865 or OK3_RS08995.
- Coenzyme A + Palmitoyl-ACP (n-C16:0ACP) <=> acyl carrier protein + Palmitoyl-CoA (n-C16:0CoA) in the cytosol. hexadecanoyl-ACP[acyl-carrier-protein] transferase (EC 2.3.1.180), encoded by OK3_RS13865 or OK3_RS08995.
- Coenzyme A + Octadecanoyl-ACP (n-C18:0ACP) <=> acyl carrier protein + Stearoyl-CoA (n-C18:0CoA) in the cytosol. stearyl-ACP[acyl-carrier-protein] transferase (EC 2.3.1.180), encoded by OK3_RS13865 or OK3_RS08995.
- Coenzyme A + Myristoyl-ACP (n-C14:0ACP) <=> acyl carrier protein + Tetradecanoyl-CoA (n-C14:0CoA) in the cytosol. tetradecanoyl-ACP[acyl-carrier-protein] transferase (EC 2.3.1.180), encoded by OK3_RS08995 or OK3_RS13865.
- 1-tetradecanoyl-sn-glycerol 3-phosphate + Tetradecanoyl-CoA (n-C14:0CoA) => Coenzyme A + 1,2-ditetradecanoyl-sn-glycerol 3-phosphate in the cytosol. myristoyl-1-acylglycerol-3-phosphate O-acyltransferase (EC 2.3.1.51), encoded by OK3_RS17270.
- CTP + proton + 1,2-ditetradecanoyl-sn-glycerol 3-phosphate => CDP-1,2-ditetradecanoylglycerol + Diphosphate in the cytosol. CDP-diacylglycerol synthetase (n-C14:0) (EC 2.7.7.41), encoded by OK3_RS12460.
- CDP-1,2-ditetradecanoylglycerol + Glycerol 3-phosphate => CMP + proton + Phosphatidylglycerophosphate (ditetradecanoyl, n-C14:0) in the cytosol. Phosphatidylglycerol synthase (n-C14:0) (EC 2.7.8.5), encoded by OK3_RS19675 or OK3_RS13680.
- 1-octadecanoyl-sn-glycerol 3-phosphate + Stearoyl-CoA (n-C18:0CoA) => Coenzyme A + 1,2-dioctadecanoyl-sn-glycerol 3-phosphate in the cytosol. stearoyl-1-acylglycerol-3-phosphate O-acyltransferase (EC 2.3.1.51), encoded by OK3_RS17270.
- CTP + proton + 1,2-dioctadecanoyl-sn-glycerol 3-phosphate => CDP-1,2-dioctadecanoylglycerol + Diphosphate in the cytosol. CDP-diacylglycerol synthetase (n-C18:0) (EC 2.7.7.41), encoded by OK3_RS12460.
- CDP-1,2-dioctadecanoylglycerol + Glycerol 3-phosphate => CMP + proton + Phosphatidylglycerophosphate (dioctadecanoyl, n-C18:0) in the cytosol. Phosphatidylglycerol synthase (n-C18:0) (EC 2.7.8.5), encoded by OK3_RS19675 or OK3_RS13680.
- Water + Phosphatidylglycerophosphate (dioctadecanoyl, n-C18:0) => Phosphatidylglycerol (dioctadecanoyl, n-C18:0) + hydrogenphosphate in the cytosol. phosphatidylglycerol phosphate phosphatase (n-C18:0) (EC 3.1.3.27), no gene assigned.
- 2 Phosphatidylglycerol (dioctadecanoyl, n-C18:0) <=> cardiolipin (tetraoctadecanoyl, n-C18:0) + Glycerol in the cytosol. stearoyl-cardiolipin synthase (EC 2.7.8.-), encoded by OK3_RS16395 or OK3_RS09560.
- 2 Phosphatidylglycerol (ditetradecanoyl, n-C14:0) <=> cardiolipin (tetratetradecanoyl, n-C14:0) + Glycerol in the cytosol. myristoyl-cardiolipin synthase (EC 2.7.8.-), encoded by OK3_RS16395 or OK3_RS09560.
- 2 Phosphatidylglycerol (dihexadecanoyl, n-C16:0) <=> cardiolipin (tetrahexadecanoyl, n-C16:0) + Glycerol in the cytosol. palmitoyl-cardiolipin synthase (EC 2.7.8.-), encoded by OK3_RS16395 or OK3_RS09560.
- 2 Phosphatidylglycerol (12-methyl-tetradecanoyl, anteiso-C15) <=> cardiolipin (12-methyl-tetradecanoyl, anteiso-C15) + Glycerol in the cytosol. anteisopentadecanoyl-cardiolipin synthase (EC 2.7.8.-), encoded by OK3_RS09560 or OK3_RS16395.
- 2 Phosphatidylglycerol (14-methyl-hexadecanoyl, anteiso-C17) <=> cardiolipin (14-methyl-hexadecanoyl, anteiso-C17) + Glycerol in the cytosol. anteisoheptadecanoyl-cardiolipin synthase (EC 2.7.8.-), encoded by OK3_RS16395 or OK3_RS09560.
- 2 Phosphatidylglycerol (12-methyltridecanoyl, iso-C14) <=> cardiolipin (12-methyl-tridecanoyl, iso-C14) + Glycerol in the cytosol. isotetradecanoyl-cardiolipin synthase (EC 2.7.8.-), encoded by OK3_RS09560 or OK3_RS16395.
- 2 Phosphatidylglycerol (13-methyltetradecanoyl, iso-C15) <=> cardiolipin (13-methyl-tetradecanoyl, iso-C15) + Glycerol in the cytosol. isopentadecanoyl-cardiolipin synthase (EC 2.7.8.-), encoded by OK3_RS09560 or OK3_RS16395.
- 2 Phosphatidylglycerol (14-methylpentadecanoyl, iso-C16) <=> cardiolipin (14-methyl-pentadecanoyl, iso-C16) + Glycerol in the cytosol. isohexadecanoyl-cardiolipin synthase (EC 2.7.8.-), encoded by OK3_RS09560 or OK3_RS16395.
- 2 Phosphatidylglycerol (15-methyl-hexadecanoyl, iso-C17) <=> cardiolipin (15-methyl-hexadecanoyl, iso-C17) + Glycerol in the cytosol. isoheptadecanoyl-cardiolipin synthase (EC 2.7.8.-), encoded by OK3_RS09560 or OK3_RS16395.
- Glycerol + Nicotinamide adenine dinucleotide => glycerone + proton + Nicotinamide adenine dinucleotide - reduced in the cytosol. Glycerol dehydrogenase (EC 1.1.1.6), encoded by OK3_RS11660 or OK3_RS18010 or OK3_RS11655.
- ATP + Glycerol => ADP + Glycerol 3-phosphate + proton in the cytosol. Glycerol Kinase (EC 2.7.1.30), encoded by OK3_RS13700.
- Dodecanoyl-ACP (n-C12:0ACP) + Glycerol 3-phosphate => 1-acyl-sn-glycerol 3-phosphate(2-) + acyl carrier protein in the cytosol. glycerol-3-phosphate acyltransferase (C12:0) (EC 2.3.1.15), encoded by OK3_RS14855 and OK3_RS09910.
- 1-acyl-sn-glycerol 3-phosphate(2-) + Dodecanoyl-ACP (n-C12:0ACP) => acyl carrier protein + 1,2-didodecanoyl-sn-glycerol 3-phosphate in the cytosol. 1-tetradecanoyl-sn-glycerol 3-phosphate O-acyltransferase (n-C12:0) (EC 2.3.1.51), encoded by OK3_RS17270.
- CTP + proton + 1,2-didodecanoyl-sn-glycerol 3-phosphate => CDP-1,2-didodecanoylglycerol + Diphosphate in the cytosol. CDP-diacylglycerol synthetase (n-C12:0) (EC 2.7.7.41), encoded by OK3_RS12460.
- CDP-1,2-didodecanoylglycerol + Glycerol 3-phosphate => CMP + proton + Phosphatidylglycerophosphate (didodecanoyl, n-C12:0) in the cytosol. Phosphatidylglycerol synthase (n-C12:0) (EC 2.7.8.5), encoded by OK3_RS13680 or OK3_RS19675.
- Glycerol 3-phosphate + Myristoyl-ACP (n-C14:0ACP) => 1-tetradecanoyl-sn-glycerol 3-phosphate + acyl carrier protein in the cytosol. glycerol-3-phosphate acyltransferase (C14:0) (EC 2.3.1.15), encoded by OK3_RS14855 and OK3_RS09910.
- 1-tetradecanoyl-sn-glycerol 3-phosphate + Myristoyl-ACP (n-C14:0ACP) => acyl carrier protein + 1,2-ditetradecanoyl-sn-glycerol 3-phosphate in the cytosol. 1-tetradecanoyl-sn-glycerol 3-phosphate O-acyltransferase (n-C14:0) (EC 2.3.1.51), encoded by OK3_RS17270.
- Glycerol 3-phosphate + cis-tetradec-7-enoyl-[acyl-carrier protein] (n-C14:1) => 1-tetradec-7-enoyl-sn-glycerol 3-phosphate + acyl carrier protein in the cytosol. glycerol-3-phosphate acyltransferase (C14:1) (EC 2.3.1.15), encoded by OK3_RS09910 and OK3_RS14855.
- 1-tetradec-7-enoyl-sn-glycerol 3-phosphate + cis-tetradec-7-enoyl-[acyl-carrier protein] (n-C14:1) => acyl carrier protein + 1,2-ditetradec-7-enoyl-sn-glycerol 3-phosphate in the cytosol. 1-tetradec-7-enoyl-sn-glycerol 3-phosphate O-acyltransferase (n-C14:1) (EC 2.3.1.51), encoded by OK3_RS17270.
- CTP + proton + 1,2-ditetradec-7-enoyl-sn-glycerol 3-phosphate => CDP-1,2-ditetradec-7-enoylglycerol + Diphosphate in the cytosol. CDP-diacylglycerol synthetase (n-C14:1) (EC 2.7.7.41), encoded by OK3_RS12460.
- CDP-1,2-ditetradec-7-enoylglycerol + Glycerol 3-phosphate => CMP + proton + Phosphatidylglycerophosphate (ditetradec-7-enoyl, n-C14:1) in the cytosol. Phosphatidylglycerol synthase (n-C14:1) (EC 2.7.8.5), encoded by OK3_RS13680 or OK3_RS19675.
- Glycerol 3-phosphate + Palmitoyl-ACP (n-C16:0ACP) => 1-hexadecanoyl-sn-glycerol 3-phosphate + acyl carrier protein in the cytosol. glycerol-3-phosphate acyltransferase (C16:0) (EC 2.3.1.15), encoded by OK3_RS14855 and OK3_RS09910.
- 1-hexadecanoyl-sn-glycerol 3-phosphate + Palmitoyl-CoA (n-C16:0CoA) => Coenzyme A + 1,2-dihexadecanoyl-sn-glycerol 3-phosphate in the cytosol. palmitoyl-1-acylglycerol-3-phosphate O-acyltransferase (EC 2.3.1.51), encoded by OK3_RS17270.
- CTP + proton + 1,2-dihexadecanoyl-sn-glycerol 3-phosphate => CDP-1,2-dihexadecanoylglycerol + Diphosphate in the cytosol. CDP-diacylglycerol synthetase (n-C16:0) (EC 2.7.7.41), encoded by OK3_RS12460.
- CDP-1,2-dihexadecanoylglycerol + Glycerol 3-phosphate => CMP + proton + Phosphatidylglycerophosphate (dihexadecanoyl, n-C16:0) in the cytosol. Phosphatidylglycerol synthase (n-C16:0) (EC 2.7.8.5), encoded by OK3_RS19675 or OK3_RS13680.
- 1-hexadecanoyl-sn-glycerol 3-phosphate + Palmitoyl-ACP (n-C16:0ACP) => acyl carrier protein + 1,2-dihexadecanoyl-sn-glycerol 3-phosphate in the cytosol. 1-hexadecanoyl-sn-glycerol 3-phosphate O-acyltransferase (n-C16:0) (EC 2.3.1.51), encoded by OK3_RS17270.
- Glycerol 3-phosphate + cis-hexadec-9-enoyl-[acyl-carrier protein] (n-C16:1) => 1-hexadec-9-enoyl-sn-glycerol 3-phosphate + acyl carrier protein in the cytosol. glycerol-3-phosphate acyltransferase (C16:1) (EC 2.3.1.15), encoded by OK3_RS14855 and OK3_RS09910.
- 1-hexadec-9-enoyl-sn-glycerol 3-phosphate + cis-hexadec-9-enoyl-[acyl-carrier protein] (n-C16:1) => acyl carrier protein + 1,2-dihexadec-9-enoyl-sn-glycerol 3-phosphate in the cytosol. 1-hexadec-7-enoyl-sn-glycerol 3-phosphate O-acyltransferase (n-C16:1) (EC 2.3.1.51), encoded by OK3_RS17270.
- CTP + proton + 1,2-dihexadec-9-enoyl-sn-glycerol 3-phosphate => CDP-1,2-dihexadec-9-enoylglycerol + Diphosphate in the cytosol. CDP-diacylglycerol synthetase (n-C16:1) (EC 2.7.7.41), encoded by OK3_RS12460.
- CDP-1,2-dihexadec-9-enoylglycerol + Glycerol 3-phosphate => CMP + proton + Phosphatidylglycerophosphate (dihexadec-9-enoyl, n-C16:1) in the cytosol. Phosphatidylglycerol synthase (n-C16:1) (EC 2.7.8.5), encoded by OK3_RS13680 or OK3_RS19675.
- Glycerol 3-phosphate + Octadecanoyl-ACP (n-C18:0ACP) => 1-octadecanoyl-sn-glycerol 3-phosphate + acyl carrier protein in the cytosol. glycerol-3-phosphate acyltransferase (C18:0) (EC 2.3.1.15), encoded by OK3_RS14855 and OK3_RS09910.
- 1-octadecanoyl-sn-glycerol 3-phosphate + Octadecanoyl-ACP (n-C18:0ACP) => acyl carrier protein + 1,2-dioctadecanoyl-sn-glycerol 3-phosphate in the cytosol. 1-octadecanoyl-sn-glycerol 3-phosphate O-acyltransferase (n-C18:0) (EC 2.3.1.51), encoded by OK3_RS17270.
- Glycerol 3-phosphate + cis-octadec-11-enoyl-[acyl-carrier protein] (n-C18:1) => 1-octadec-11-enoyl-sn-glycerol 3-phosphate + acyl carrier protein in the cytosol. glycerol-3-phosphate acyltransferase (C18:1) (EC 2.3.1.15), encoded by OK3_RS09910 and OK3_RS14855.
- 1-octadec-11-enoyl-sn-glycerol 3-phosphate + cis-octadec-11-enoyl-[acyl-carrier protein] (n-C18:1) => acyl carrier protein + 1,2-dioctadec-11-enoyl-sn-glycerol 3-phosphate in the cytosol. 1-octadec-7-enoyl-sn-glycerol 3-phosphate O-acyltransferase (n-C18:1) (EC 2.3.1.51), encoded by OK3_RS17270.
- CTP + proton + 1,2-dioctadec-11-enoyl-sn-glycerol 3-phosphate => CDP-1,2-dioctadec-11-enoylglycerol + Diphosphate in the cytosol. CDP-diacylglycerol synthetase (n-C18:1) (EC 2.7.7.41), encoded by OK3_RS12460.
- CDP-1,2-dioctadec-11-enoylglycerol + Glycerol 3-phosphate => CMP + proton + Phosphatidylglycerophosphate (dioctadec-11-enoyl, n-C18:1) in the cytosol. Phosphatidylglycerol synthase (n-C18:1) (EC 2.7.8.5), encoded by OK3_RS19675 or OK3_RS13680.
- fa4coa,Anteiso-C15:0 CoA Anteisopentadecanoyl-CoA + Glycerol 3-phosphate + proton => 1-anteisopentadecanoyl-sn-glycerol 3-phosphate (12-methyl-tetradecanoyl, anteiso-C15) + Coenzyme A in the cytosol. anteisopentadecanoyl-glycerol-3-phosphate O-acyltransferase (EC 2.3.1.15), encoded by OK3_RS09910 and OK3_RS14855.
- 1-anteisopentadecanoyl-sn-glycerol 3-phosphate (12-methyl-tetradecanoyl, anteiso-C15) + fa4coa,Anteiso-C15:0 CoA Anteisopentadecanoyl-CoA => Coenzyme A + proton + 1,2-dianteisopentadecanoyl-sn-glycerol 3-phosphate (12-methyl-tetradecanoyl, anteiso-C15) in the cytosol. anteisopentadecanoyl-1-acylglycerol-3-phosphate O-acyltransferase (EC 2.3.1.51), encoded by OK3_RS17270.
- CTP + proton + 1,2-dianteisopentadecanoyl-sn-glycerol 3-phosphate (12-methyl-tetradecanoyl, anteiso-C15) => CDP-1,2-dianteisopentadecanoylglycerol (12-methyl-tetradecanoyl, anteiso-C15) + Diphosphate in the cytosol. anteisopentadecanoyl-phosphatidate cytidylyltransferase (EC 2.7.7.41), encoded by OK3_RS12460.
- CDP-1,2-dianteisopentadecanoylglycerol (12-methyl-tetradecanoyl, anteiso-C15) + Glycerol 3-phosphate => CMP + proton + Phosphatidylglycerophosphate (12-methyl-tetradecanoyl, anteiso-C15) in the cytosol. anteisopentadecanoyl-CDPdiacylglycerolsn-glycerol-3-phosphate 3-phosphatidyltransferase (EC 2.7.8.5), encoded by OK3_RS19675 or OK3_RS13680.
- fa12coa,Anteiso-C17:0 CoA Anteisoheptadecanoyl-CoA + Glycerol 3-phosphate => 1-anteisoheptadecanoyl-sn-glycerol 3-phosphate (14-methyl-hexadecanoyl, anteiso-C17) + Coenzyme A in the cytosol. anteisoheptadecanoyl-glycerol-3-phosphate O-acyltransferase (EC 2.3.1.15), encoded by OK3_RS09910 and OK3_RS14855.
- 1-anteisoheptadecanoyl-sn-glycerol 3-phosphate (14-methyl-hexadecanoyl, anteiso-C17) + fa12coa,Anteiso-C17:0 CoA Anteisoheptadecanoyl-CoA => Coenzyme A + 1,2-dianteisoheptadecanoyl-sn-glycerol 3-phosphate (14-methyl-hexadecanoyl, anteiso-C17) in the cytosol. anteisoheptadecanoyl-1-acylglycerol-3-phosphate O-acyltransferase (EC 2.3.1.51), encoded by OK3_RS17270.
- CTP + proton + 1,2-dianteisoheptadecanoyl-sn-glycerol 3-phosphate (14-methyl-hexadecanoyl, anteiso-C17) => CDP-1,2-dianteisoheptadecanoylglycerol (14-methyl-hexadecanoyl, anteiso-C17) + Diphosphate in the cytosol. anteisoheptadecanoyl-phosphatidate cytidylyltransferase (EC 2.7.7.41), encoded by OK3_RS12460.
- CDP-1,2-dianteisoheptadecanoylglycerol (14-methyl-hexadecanoyl, anteiso-C17) + Glycerol 3-phosphate => CMP + proton + Phosphatidylglycerophosphate (14-methyl-hexadecanoyl, anteiso-C17) in the cytosol. anteisoheptadecanoyl-CDPdiacylglycerolsn-glycerol-3-phosphate 3-phosphatidyltransferase (EC 2.7.8.5), encoded by OK3_RS13680 or OK3_RS19675.
- Water + Phosphatidylglycerophosphate (14-methyl-hexadecanoyl, anteiso-C17) => Phosphatidylglycerol (14-methyl-hexadecanoyl, anteiso-C17) + hydrogenphosphate in the cytosol. anteisoheptadecanoyl-Phosphatidylglycerophosphate phosphohydrolase (EC 3.1.3.27), no gene assigned.
- CDP-1,2-dianteisoheptadecanoylglycerol (14-methyl-hexadecanoyl, anteiso-C17) + L-serine => CMP + proton + Phosphatidylserine (14-methyl-hexadecanoyl, anteiso-C17) in the cytosol. anteisoheptadecanoyl-CDPdiacylglycerol-serine O-phosphatidyltransferase (EC 2.7.8.8), no gene assigned.
- proton + Phosphatidylserine (14-methyl-hexadecanoyl, anteiso-C17) => Carbon dioxide + Phosphatidylethanolamine (14-methyl-hexadecanoyl, anteiso-C17) in the cytosol. anteisoheptadecanoyl-phosphatidylserine decarboxylase (EC 4.1.1.65), no gene assigned.
- Water + 1,2-dianteisoheptadecanoyl-sn-glycerol 3-phosphate (14-methyl-hexadecanoyl, anteiso-C17) => 1,2-Dianteisoheptadecanoyl-sn-glycerol + hydrogenphosphate in the cytosol. anteisoheptadecanoyl-phosphatidic acid phosphatase (EC 3.1.3.4), no gene assigned.
- 1,2-Dianteisoheptadecanoyl-sn-glycerol + UDPglucose <=> proton + Monoglucosyl-1,2 dianteisoheptadecanoylglycerol + UDP in the cytosol. anteisoheptadecanoyl-UDP-glucosyltransferase (monoglucosyl), no gene assigned.
- Monoglucosyl-1,2 dianteisoheptadecanoylglycerol + UDPglucose <=> Diglucosyl-1,2 dianteisoheptadecanoylglycerol + proton + UDP in the cytosol. anteisoheptadecanoyl-UDP-glucosyltransferase (diglucosyl), no gene assigned.
- 1,2-Dianteisoheptadecanoyl-sn-glycerol + ATP => ADP + proton + 1,2-dianteisoheptadecanoyl-sn-glycerol 3-phosphate (14-methyl-hexadecanoyl, anteiso-C17) in the cytosol. anteisoheptadecanoyl-Diacylglycerol kinase (EC 2.7.1.107), encoded by OK3_RS16635.
- Glycerol 3-phosphate + proton + fa1coa,Iso-C14:0 CoA Isotetradecanoyl-CoA => 1-isotetradecanoyl-sn-glycerol 3-phosphate (12-methyl-tridecanoyl, iso-C14) + Coenzyme A in the cytosol. isotetradecanoyl-glycerol-3-phosphate O-acyltransferase (EC 2.3.1.15), encoded by OK3_RS09910 and OK3_RS14855.
- 1-isotetradecanoyl-sn-glycerol 3-phosphate (12-methyl-tridecanoyl, iso-C14) + fa1coa,Iso-C14:0 CoA Isotetradecanoyl-CoA => Coenzyme A + proton + 1,2-diisotetradecanoyl-sn-glycerol 3-phosphate (12-methyl-tridecanoyl, iso-C14) in the cytosol. isotetradecanoyl-1-acylglycerol-3-phosphate O-acyltransferase (EC 2.3.1.51), encoded by OK3_RS17270.
- CTP + proton + 1,2-diisotetradecanoyl-sn-glycerol 3-phosphate (12-methyl-tridecanoyl, iso-C14) => CDP-1,2-diisotetradecanoylglycerol (12-methyl-tridecanoyl, iso-C14) + Diphosphate in the cytosol. isotetradecanoyl-phosphatidate cytidylyltransferase (EC 2.7.7.41), encoded by OK3_RS12460.
- CDP-1,2-diisotetradecanoylglycerol (12-methyl-tridecanoyl, iso-C14) + Glycerol 3-phosphate => CMP + proton + Phosphatidylglycerophosphate (12-methyltridecanoyl, iso-C14) in the cytosol. isotetradecanoyl-CDPdiacylglycerolsn-glycerol-3-phosphate 3-phosphatidyltransferase (EC 2.7.8.5), encoded by OK3_RS19675 or OK3_RS13680.
- Glycerol 3-phosphate + proton + fa3coa,Iso-C15:0 CoA Isopentadecanoyl-CoA => 1-isopentadecanoyl-sn-glycerol 3-phosphate (13-methyl-tetradecanoyl, iso-C15) + Coenzyme A in the cytosol. isopentadecanoyl-glycerol-3-phosphate O-acyltransferase (EC 2.3.1.15), encoded by OK3_RS14855 and OK3_RS09910.
- 1-isopentadecanoyl-sn-glycerol 3-phosphate (13-methyl-tetradecanoyl, iso-C15) + fa3coa,Iso-C15:0 CoA Isopentadecanoyl-CoA => Coenzyme A + proton + 1,2-diisopentadecanoyl-sn-glycerol 3-phosphate (13-methyl-tetradecanoyl, iso-C15) in the cytosol. isopentadecanoyl-1-acylglycerol-3-phosphate O-acyltransferase (EC 2.3.1.51), encoded by OK3_RS17270.
- CTP + proton + 1,2-diisopentadecanoyl-sn-glycerol 3-phosphate (13-methyl-tetradecanoyl, iso-C15) => CDP-1,2-diisopentadecanoylglycerol (13-methyl-tetradecanoyl, iso-C15) + Diphosphate in the cytosol. isopentadecanoyl-phosphatidate cytidylyltransferase (EC 2.7.7.41), encoded by OK3_RS12460.
- CDP-1,2-diisopentadecanoylglycerol (13-methyl-tetradecanoyl, iso-C15) + Glycerol 3-phosphate => CMP + proton + Phosphatidylglycerophosphate (13-methyltetradecanoyl, iso-C15) in the cytosol. isopentadecanoyl-CDPdiacylglycerolsn-glycerol-3-phosphate 3-phosphatidyltransferase (EC 2.7.8.5), encoded by OK3_RS13680 or OK3_RS19675.
- Glycerol 3-phosphate + proton + fa6coa,Iso-C16:0 CoA Isohexadecanoyl-CoA => 1-isohexadecanoyl-sn-glycerol 3-phosphate (14-methyl-pentadecanoyl, iso-C16) + Coenzyme A in the cytosol. isohexadecanoyl-glycerol-3-phosphate O-acyltransferase (EC 2.3.1.15), encoded by OK3_RS09910 and OK3_RS14855.
- 1-isohexadecanoyl-sn-glycerol 3-phosphate (14-methyl-pentadecanoyl, iso-C16) + fa6coa,Iso-C16:0 CoA Isohexadecanoyl-CoA => Coenzyme A + proton + 1,2-diisohexadecanoyl-sn-glycerol 3-phosphate (14-methyl-pentadecanoyl, iso-C16) in the cytosol. isohexadecanoyl-1-acylglycerol-3-phosphate O-acyltransferase (EC 2.3.1.51), encoded by OK3_RS17270.
- CTP + proton + 1,2-diisohexadecanoyl-sn-glycerol 3-phosphate (14-methyl-pentadecanoyl, iso-C16) => CDP-1,2-diisohexadecanoylglycerol (14-methyl-pentadecanoyl, iso-C16) + Diphosphate in the cytosol. isohexadecanoyl-phosphatidate cytidylyltransferase (EC 2.7.7.41), encoded by OK3_RS12460.
- CDP-1,2-diisohexadecanoylglycerol (14-methyl-pentadecanoyl, iso-C16) + Glycerol 3-phosphate => CMP + proton + Phosphatidylglycerophosphate (14-methylpentadecanoyl, iso-C16) in the cytosol. isohexadecanoyl-CDPdiacylglycerolsn-glycerol-3-phosphate 3-phosphatidyltransferase (EC 2.7.8.5), encoded by OK3_RS19675 or OK3_RS13680.
- Glycerol 3-phosphate + fa11coa, Iso-C17:0 CoA Isoheptadecanoyl-CoA => 1-isoheptadecanoyl-sn-glycerol 3-phosphate (15-methyl-hexadecanoyl, iso-C17) + Coenzyme A in the cytosol. isoheptadecanoyl-glycerol-3-phosphate O-acyltransferase (EC 2.3.1.15), encoded by OK3_RS14855 and OK3_RS09910.
- 1-isoheptadecanoyl-sn-glycerol 3-phosphate (15-methyl-hexadecanoyl, iso-C17) + fa11coa, Iso-C17:0 CoA Isoheptadecanoyl-CoA => Coenzyme A + 1,2-diisoheptadecanoyl-sn-glycerol 3-phosphate (15-methyl-hexadecanoyl, iso-C17) in the cytosol. isoheptadecanoyl-1-acylglycerol-3-phosphate O-acyltransferase (EC 2.3.1.51), encoded by OK3_RS17270.
- CTP + proton + 1,2-diisoheptadecanoyl-sn-glycerol 3-phosphate (15-methyl-hexadecanoyl, iso-C17) => CDP-1,2-diisoheptadecanoylglycerol (15-methyl-hexadecanoyl, iso-C17) + Diphosphate in the cytosol. isoheptadecanoyl-phosphatidate cytidylyltransferase (EC 2.7.7.41), encoded by OK3_RS12460.
- CDP-1,2-diisoheptadecanoylglycerol (15-methyl-hexadecanoyl, iso-C17) + Glycerol 3-phosphate => CMP + proton + Phosphatidylglycerophosphate (15-methyl-hexadecanoyl, iso-C17) in the cytosol. isoheptadecanoyl-CDPdiacylglycerolsn-glycerol-3-phosphate 3-phosphatidyltransferase (EC 2.7.8.5), encoded by OK3_RS13680 or OK3_RS19675.
- Water + Phosphatidylglycerophosphate (15-methyl-hexadecanoyl, iso-C17) => Phosphatidylglycerol (15-methyl-hexadecanoyl, iso-C17) + hydrogenphosphate in the cytosol. isoheptadecanoyl-Phosphatidylglycerophosphate phosphohydrolase (EC 3.1.3.27), no gene assigned.
- CDP-1,2-diisoheptadecanoylglycerol (15-methyl-hexadecanoyl, iso-C17) + L-serine => CMP + proton + Phosphatidylserine (15-methyl-hexadecanoyl, iso-C17) in the cytosol. isoheptadecanoyl-CDPdiacylglycerol-serine O-phosphatidyltransferase (EC 2.7.8.8), no gene assigned.
- proton + Phosphatidylserine (15-methyl-hexadecanoyl, iso-C17) => Carbon dioxide + Phosphatidylethanolamine (15-methyl-hexadecanoyl, iso-C17) in the cytosol. isoheptadecanoyl-phosphatidylserine decarboxylase (EC 4.1.1.65), no gene assigned.
- Water + 1,2-diisoheptadecanoyl-sn-glycerol 3-phosphate (15-methyl-hexadecanoyl, iso-C17) => 1,2-Diisoheptadecanoyl-sn-glycerol + hydrogenphosphate in the cytosol. isoheptadecanoyl-phosphatidic acid phosphatase (EC 3.1.3.4), no gene assigned.
- 1,2-Diisoheptadecanoyl-sn-glycerol + ATP => ADP + proton + 1,2-diisoheptadecanoyl-sn-glycerol 3-phosphate (15-methyl-hexadecanoyl, iso-C17) in the cytosol. isoheptadecanoyl-Diacylglycerol kinase (EC 2.7.1.107), encoded by OK3_RS16635.
- CTP + Glycerol 3-phosphate + proton => CDPglycerol + Diphosphate in the cytosol. glycerol-3-phosphate cytidylyltransferase (EC 2.7.7.39), encoded by OK3_RS08775.
- Glycerol 3-phosphate + Nicotinamide adenine dinucleotide <=> Dihydroxyacetone phosphate + proton + Nicotinamide adenine dinucleotide - reduced in the cytosol. Glycerol-3-Phosphate Dehydrogenase (NAD) (EC 1.1.1.94), encoded by OK3_RS16465 or OK3_RS18160.
- Glycerol 3-phosphate + Nicotinamide adenine dinucleotide phosphate => Dihydroxyacetone phosphate + proton + Nicotinamide adenine dinucleotide phosphate - reduced in the cytosol. glycerol-3-phosphate dehydrogenase (NADP) (EC 1.1.1.94), encoded by OK3_RS18160 or OK3_RS16465.
- Glycerol 3-phosphate + O2 => Dihydroxyacetone phosphate + Hydrogen peroxide in the cytosol. glycerol 3 phosphate oxidase (EC 1.1.3.21), encoded by OK3_RS13695.
- CDP-1,2-dioctadecanoylglycerol + L-serine => CMP + proton + phosphatidylserine (dioctadecanoyl, n-C18:0) in the cytosol. Phosphatidylserine syntase (n-C18:0) (EC 2.7.8.8), no gene assigned.
- proton + phosphatidylserine (dioctadecanoyl, n-C18:0) => Carbon dioxide + phosphatidylethanolamine (dioctadecanoyl, n-C18:0) in the cytosol. Phosphatidylserine decarboxylase (n-C18:0) (EC 4.1.1.65), no gene assigned.
- Acetyl-CoA + Water + 2,3,4,5-Tetrahydrodipicolinate <=> N Acetyl L 2 amino 6 oxopimelate + Coenzyme A in the cytosol. apolipoprotein N acyl transferase (EC 2.3.1.-), encoded by 1138913.3.15.peg.
- 1,2-Diacyl-sn-glycerol (didodecanoyl, n-C12:0) + ATP => ADP + proton + 1,2-didodecanoyl-sn-glycerol 3-phosphate in the cytosol. diacylglycerol kinase (n-C12:0) (EC 2.7.1.107), encoded by OK3_RS16635.
- 1,2-Diacyl-sn-glycerol (ditetradecanoyl, n-C14:0) + ATP => ADP + proton + 1,2-ditetradecanoyl-sn-glycerol 3-phosphate in the cytosol. diacylglycerol kinase (n-C14:0) (EC 2.7.1.107), encoded by OK3_RS16635.
- 1,2-Diacyl-sn-glycerol (ditetradec-7-enoyl, n-C14:1) + ATP => ADP + proton + 1,2-ditetradec-7-enoyl-sn-glycerol 3-phosphate in the cytosol. diacylglycerol kinase (n-C14:1) (EC 2.7.1.107), encoded by OK3_RS16635.
- 1,2-Diacyl-sn-glycerol (dihexadecanoyl, n-C16:0) + ATP => ADP + proton + 1,2-dihexadecanoyl-sn-glycerol 3-phosphate in the cytosol. diacylglycerol kinase (n-C16:0) (EC 2.7.1.107), encoded by OK3_RS16635.
- 1,2-Diacyl-sn-glycerol (dihexadec-9-enoyl, n-C16:1) + ATP => ADP + proton + 1,2-dihexadec-9-enoyl-sn-glycerol 3-phosphate in the cytosol. diacylglycerol kinase (n-C16:1) (EC 2.7.1.107), encoded by OK3_RS16635.
- 1,2-Diacyl-sn-glycerol (dioctadecanoyl, n-C18:0) + ATP => ADP + proton + 1,2-dioctadecanoyl-sn-glycerol 3-phosphate in the cytosol. diacylglycerol kinase (n-C18:0) (EC 2.7.1.107), encoded by OK3_RS16635.
- 1,2-Diacyl-sn-glycerol (dioctadec-11-enoyl, n-C18:1) + ATP => ADP + proton + 1,2-dioctadec-11-enoyl-sn-glycerol 3-phosphate in the cytosol. diacylglycerol kinase (n-C18:1) (EC 2.7.1.107), encoded by OK3_RS16635.
- sn-Glycero-3-phosphocholine + Water => Choline + Glycerol 3-phosphate + proton in the cytosol. Glycerophosphodiester Phosphodiesterase (Glycerophosphocholine) (EC 3.1.4.2, 3.1.4.46), encoded by OK3_RS12710 or OK3_RS15600.
- sn-Glycero-3-phosphoethanolamine + Water => Ethanolamine + Glycerol 3-phosphate + proton in the cytosol. Glycerophosphodiester phosphodiesterase (Glycerophosphoethanolamine) (EC 3.1.4.46), encoded by OK3_RS12710 or OK3_RS15600.
- Glycerophosphoglycerol + Water => Glycerol 3-phosphate + Glycerol + proton in the cytosol. Glycerophosphodiester phosphodiesterase (Glycerophosphoglycerol) (EC 3.1.4.46), encoded by OK3_RS15600 or OK3_RS12710.
- 1,2-Dianteisopentadecanoyl-sn-glycerol + ATP => ADP + proton + 1,2-dianteisopentadecanoyl-sn-glycerol 3-phosphate (12-methyl-tetradecanoyl, anteiso-C15) in the cytosol. anteisopentadecanoyl-Diacylglycerol kinase (EC 2.7.1.107), encoded by OK3_RS16635.
- 1,2-Diisohexadecanoyl-sn-glycerol + ATP => ADP + proton + 1,2-diisohexadecanoyl-sn-glycerol 3-phosphate (14-methyl-pentadecanoyl, iso-C16) in the cytosol. isohexadecanoyl-Diacylglycerol kinase (EC 2.7.1.107), encoded by OK3_RS16635.
- 1,2-Diisopentadecanoyl-sn-glycerol + ATP => ADP + proton + 1,2-diisopentadecanoyl-sn-glycerol 3-phosphate (13-methyl-tetradecanoyl, iso-C15) in the cytosol. isopentadecanoyl-Diacylglycerol kinase (EC 2.7.1.107), encoded by OK3_RS16635.
- 1,2-Diisotetradecanoyl-sn-glycerol + ATP => ADP + proton + 1,2-diisotetradecanoyl-sn-glycerol 3-phosphate (12-methyl-tridecanoyl, iso-C14) in the cytosol. isotetradecanoyl-Diacylglycerol kinase (EC 2.7.1.107), encoded by OK3_RS16635.

Genes: OK3_RS08995, OK3_RS13865, OK3_RS17270, 1138913.3.15.peg, OK3_RS16395, OK3_RS09560, OK3_RS16635, OK3_RS12460, OK3_RS14855, OK3_RS09910, OK3_RS08775, OK3_RS16465, OK3_RS18160, OK3_RS13695, OK3_RS11660, OK3_RS18010, OK3_RS11655, OK3_RS13700, OK3_RS12710, OK3_RS15600, OK3_RS13680, OK3_RS19675